Aminobenzoate degradation in Gardnerella vaginalis JCP7276
Subsystem of 1261058.4 (emmamglass/Gardnerella_Pangenome), a genome-scale metabolic model of Gardnerella vaginalis JCP7276. It holds 4 reactions and 4 genes.
The model file names no subsystems; reactions are grouped by the subsystem or pathway that their identifiers have in BiGG, VMH, KEGG or MetaCyc, so a group may be only a fragment of its pathway.
Identifiers like lagg:B0E33_10030 are KEGG genes, often of other species, which seem to stand in for this genome's matching genes.

1. Acylamide aminohydrolase, EC 3.5.1.4
   Benzamide + H2O -> Benzoate + NH3  (cytosol)
   Genes: lagg:B0E33_10030 or vei:Veis_0353

2. nitrosobenzene:NADP+ oxidoreductase, EC 1.7.1.-
   Nitrobenzol + NADPH + H+ <-> Nitrosobenzene + H2O + NADP  (cytosol)
   Genes: ag:AAK26512

3. hydroxylaminobenzene:NADP+ oxidoreductase, EC 1.7.1.-
   NADPH + H+ + Nitrosobenzene <-> N-Hydroxyarylamine + NADP  (cytosol)
   Genes: ag:AAK26512

4. vanillin:NAD oxidoreductase, EC 1.2.1.67
   Vanillin + H2O + NAD <-> Vanillate + NADH + 2 H+  (cytosol)
   Genes: phr:C6569_00880